Methionine Metabolism in Hungatella hathewayi WAL 18680
Subsystem of EMBL GEMs Hungatella hathewayi WAL 18680, a genome-scale metabolic model of Hungatella hathewayi WAL 18680. It holds 17 reactions and 13 genes.
The model file names no subsystems; reactions are grouped by the subsystem or pathway that their identifiers have in BiGG, VMH, KEGG or MetaCyc, so a group may be only a fragment of its pathway.

reaction | equation | compartment | EC | gene rule | PMID
Adenosylhomocysteinase | S-Adenosyl-L-homocysteine + H2O ⇌ Adenosine + L-Homocysteine | cytosol | 3.3.1.1 | - | -
Cystathionine beta synthase | L-Homocysteine + L-Serine → L-Cystathionine + H2O | cytosol | 4.2.1.22 | WP_006779633.1 | -
Cystathionine b-lyase | L-Cystathionine + H2O → L-Homocysteine + Ammonium + Pyruvate | cytosol | 4.4.1.8 | WP_006779865.1 or WP_006781912.1 | -
Methionine synthase | 5-Methyltetrahydrofolate + L-Homocysteine → H+ + L-Methionine + 5,6,7,8-Tetrahydrofolate | cytosol | 2.1.1.13 | WP_006781155.1 or WP_006781156.1 | -
Methionine adenosyltransferase | ATP + H2O + L-Methionine → S-Adenosyl-L-methionine + Phosphate + Diphosphate | cytosol | 2.5.1.6 | WP_006778398.1 | -
Methionine oxidation (spontaneous) | Hydrogen peroxide + L-Methionine → H2O + L-Methionine Sulfoxide | cytosol | - | none (spontaneous) | -
L-methionine-S-oxide reductase | L-Methionine Sulfoxide + Reduced thioredoxin → H2O + L-Methionine + Oxidized thioredoxin | cytosol | 1.8.4.14 | WP_006781794.1 | -
Methionine oxidation 2 (spontaneous) | Hydrogen peroxide + L-Methionine → H2O + L-methionine-R-sulfoxide | cytosol | - | none (spontaneous) | -
L-methionine-R-sulfoxide reductase | L-methionine-R-sulfoxide + Reduced thioredoxin → H2O + L-Methionine + Oxidized thioredoxin | cytosol | 1.8.4.14 | WP_006781794.1 | -
S-adenosylhomocysteine nucleosidase | S-Adenosyl-L-homocysteine + H2O → Adenine + S-Ribosyl-L-homocysteine | cytosol | 3.2.2.9 | WP_006778206.1 or WP_006782587.1 | -
S-ribosylhomocysteine cleavage enzyme | S-Ribosyl-L-homocysteine → 4,5-dihydroxy-2,3-pentanedione + L-Homocysteine | cytosol | 4.4.1.21 | WP_006782433.1 | -
4,5-dihydroxy-2,3-pentanedione cyclization (spontaneous) | 4,5-dihydroxy-2,3-pentanedione → (2R,4S)-2-methyl-2,4-dihydroxydihydrofuran-3-one | cytosol | - | none (spontaneous) | -
(2R,4S)-2-methyl-2,3,3,4-tetrahydroxytetrahydrofuran synthesis (spontaneous) | H2O + (2R,4S)-2-methyl-2,4-dihydroxydihydrofuran-3-one → (2R,4S)-2-methyl-2,3,3,4-tetrahydroxytetrahydrofuran | cytosol | - | none (spontaneous) | -
Homoserine O trans acetylase | Acetyl-CoA + L-Homoserine ⇌ CoA + O Acetyl L homoserine | cytosol | 2.3.1.31 | WP_006782076.1 | -
O acetylhomoserine  thiol  lyase | Hydrogen sulfide + O Acetyl L homoserine → Acetate + H+ + L-Homocysteine | cytosol | 2.5.1.49 | WP_006781599.1 or WP_006782789.1 | -
Homoserine O-succinyltransferase | L-Homoserine + Succinyl-CoA → CoA + O-Succinyl-L-homoserine | cytosol | 2.3.1.46 | WP_006782076.1 | -
O-succinylhomoserine lyase (L-cysteine) | L-Cysteine + O-Succinyl-L-homoserine → L-Cystathionine + H+ + Succinate | cytosol | 2.5.1.48 | WP_006782789.1 | -